# Nucleotide metabolism - Burkholderia plantarii ATCC 43733
KEGG pathway bpla01232
Organism: Burkholderia plantarii ATCC 43733 (Prokaryotes > Bacteria > Betaproteobacteria > Burkholderia)
Derived from the reference map by orthology, which does not show that the pathway is active here.
Class: Pathway map

Deoxyribonucleotide biosynthesis, ADP/GDP/CDP/UDP => dATP/dGTP/dCTP/dUTP (module M00053, complete in this genome)
1) ADP => dADP. dADP + Thioredoxin disulfide + H2O <=> Thioredoxin + ADP (R02017, EC 1.17.4.1). Catalysed by ribonucleoside-diphosphate reductase alpha chain: bpln_1g04680; ribonucleoside-diphosphate reductase beta chain: bpln_1g04690, bpln_2g07960.
2) dADP <=> dATP. ATP + dADP <=> ADP + dATP (R01137, EC 2.7.4.6). Catalysed by nucleoside-diphosphate kinase: bpln_1g21560.
3) New starting compound: GDP => dGDP. dGDP + Thioredoxin disulfide + H2O <=> GDP + Thioredoxin (R02019, EC 1.17.4.1). Catalysed by ribonucleoside-diphosphate reductase alpha chain: bpln_1g04680; ribonucleoside-diphosphate reductase beta chain: bpln_1g04690, bpln_2g07960.
4) dGDP <=> dGTP. ATP + dGDP <=> ADP + dGTP (R01857, EC 2.7.4.6). Catalysed by nucleoside-diphosphate kinase: bpln_1g21560.
5) New starting compound: CDP => dCDP. dCDP + Thioredoxin disulfide + H2O <=> Thioredoxin + CDP (R02024, EC 1.17.4.1). Catalysed by ribonucleoside-diphosphate reductase alpha chain: bpln_1g04680; ribonucleoside-diphosphate reductase beta chain: bpln_1g04690, bpln_2g07960.
6) dCDP <=> dCTP. ATP + dCDP <=> ADP + dCTP (R02326, EC 2.7.4.6). Catalysed by nucleoside-diphosphate kinase: bpln_1g21560.
7) New starting compound: UDP <=> dUDP. dUDP + Thioredoxin disulfide + H2O <=> Thioredoxin + UDP (R02018, EC 1.17.4.1). Catalysed by ribonucleoside-diphosphate reductase alpha chain: bpln_1g04680; ribonucleoside-diphosphate reductase beta chain: bpln_1g04690, bpln_2g07960.
8) dUDP <=> dUTP. ATP + dUDP <=> ADP + dUTP (R02331, EC 2.7.4.6). Catalysed by nucleoside-diphosphate kinase: bpln_1g21560.

Pyrimidine deoxyribonucleotide biosynthesis, UDP => dTTP (module M00938, complete in this genome)
1) UDP <=> dUDP. Reaction R02018 (bpln_1g04680, bpln_1g04690, bpln_2g07960), as in step 7 of module M00053.
2) dUDP <=> dUTP. Reaction R02331 (bpln_1g21560), as in step 8 of module M00053.
3) dUTP => dUMP. dUTP + H2O <=> dUMP + Diphosphate (R02100, EC 3.6.1.23). Catalysed by dUTP diphosphatase: bpln_1g29240.
4) dUMP => dTMP. dUMP + 5,10-Methylenetetrahydrofolate <=> Dihydrofolate + dTMP (R02101, EC 2.1.1.45). Catalysed by thymidylate synthase: bpln_1g09110, bpln_2g23720.
5) dTMP => dTDP. ATP + dTMP <=> ADP + dTDP (R02094, EC 2.7.4.9). Catalysed by dTMP kinase: bpln_1g22280.
6) dTDP <=> dTTP. ATP + dTDP <=> ADP + dTTP (R02093, EC 2.7.4.6). Catalysed by nucleoside-diphosphate kinase: bpln_1g21560.

Guanine ribonucleotide biosynthesis, IMP => GDP,GTP (module M00050, complete in this genome)
1) IMP => Xanthosine 5'-phosphate. IMP + NAD+ + H2O <=> Xanthosine 5'-phosphate + NADH + H+ (R01130, EC 1.1.1.205). Catalysed by IMP dehydrogenase: bpln_1g24000.
2) Xanthosine 5'-phosphate => GMP. ATP + Xanthosine 5'-phosphate + Ammonia <=> AMP + Diphosphate + GMP (R01230, EC 6.3.5.2). Catalysed by GMP synthase (glutamine-hydrolysing): bpln_1g00420, bpln_1g10170, bpln_1g23980. Alternatively: ATP + Xanthosine 5'-phosphate + L-Glutamine + H2O <=> AMP + Diphosphate + GMP + L-Glutamate (R01231, EC 6.3.5.2). Catalysed by GMP synthase (glutamine-hydrolysing): bpln_1g00420, bpln_1g10170, bpln_1g23980.
3) GMP <=> GDP. ATP + GMP <=> ADP + GDP (R00332, EC 2.7.4.8). Catalysed by guanylate kinase: bpln_1g08250.
4) GDP <=> GTP. ATP + GDP <=> ADP + GTP (R00330, EC 2.7.4.6). Catalysed by nucleoside-diphosphate kinase: bpln_1g21560.

Pyrimidine ribonucleotide biosynthesis, UMP => UDP/UTP,CDP/CTP (module M00052, complete in this genome)
1) UMP <=> UDP. ATP + UMP <=> ADP + UDP (R00158, EC 2.7.4.22). Catalysed by uridylate kinase: bpln_1g24220.
2) UDP <=> UTP. ATP + UDP <=> ADP + UTP (R00156, EC 2.7.4.6). Catalysed by nucleoside-diphosphate kinase: bpln_1g21560.
3) UTP => CTP. ATP + UTP + Ammonia <=> ADP + Orthophosphate + CTP (R00571, EC 6.3.4.2). Catalysed by CTP synthase: bpln_1g25400. Alternatively: ATP + UTP + L-Glutamine + H2O <=> ADP + Orthophosphate + CTP + L-Glutamate (R00573, EC 6.3.4.2). Catalysed by CTP synthase: bpln_1g25400.
4) CTP <=> CDP. ATP + CDP <=> ADP + CTP (R00570, EC 2.7.4.6). Catalysed by nucleoside-diphosphate kinase: bpln_1g21560.

Adenine ribonucleotide degradation, AMP => Urate (module M00958, complete in this genome)
1) AMP => IMP. Reaction R00181. No gene is listed for this step.
2) IMP => Inosine. IMP + H2O <=> Inosine + Orthophosphate (R01126, EC 3.1.3.5). Catalysed by 5'/3'-nucleotidase: bpln_1g21640.
3) From the substrate of step 1: AMP => Adenosine. AMP + H2O <=> Adenosine + Orthophosphate (R00183, EC 3.1.3.5). Catalysed by 5'/3'-nucleotidase: bpln_1g21640.
4) Adenosine => Inosine. Adenosine + H2O <=> Inosine + Ammonia (R01560, EC 3.5.4.4). Catalysed by purine-nucleoside/S-methyl-5'-thioadenosine phosphorylase / adenosine deaminase: bpln_1g21330.
5) Inosine <=> Hypoxanthine. Inosine + Orthophosphate <=> Hypoxanthine + alpha-D-Ribose 1-phosphate (R01863, EC 2.4.2.1). Catalysed by purine-nucleoside/S-methyl-5'-thioadenosine phosphorylase / adenosine deaminase: bpln_1g21330.
6) Hypoxanthine => Xanthine. Hypoxanthine + NAD+ + H2O <=> Xanthine + NADH + H+ (R01768, EC 1.17.1.4). Catalysed by xanthine dehydrogenase YagR molybdenum-binding subunit: bpln_2g25500; xanthine dehydrogenase YagS FAD-binding subunit: bpln_2g25490; xanthine dehydrogenase small subunit: bpln_1g06830; xanthine dehydrogenase large subunit: bpln_1g06840; xanthine dehydrogenase YagT iron-sulfur-binding subunit: bpln_2g25480.
7) Xanthine => Urate. Xanthine + NAD+ + H2O <=> Urate + NADH + H+ (R02103, EC 1.17.1.4). Catalysed by xanthine dehydrogenase YagR molybdenum-binding subunit: bpln_2g25500; xanthine dehydrogenase YagS FAD-binding subunit: bpln_2g25490; xanthine dehydrogenase small subunit: bpln_1g06830; xanthine dehydrogenase large subunit: bpln_1g06840; xanthine dehydrogenase YagT iron-sulfur-binding subunit: bpln_2g25480.

Adenine ribonucleotide biosynthesis, IMP => ADP,ATP (module M00049, complete in this genome)
1) IMP => N6-(1,2-Dicarboxyethyl)-AMP. GTP + IMP + L-Aspartate <=> GDP + Orthophosphate + N6-(1,2-Dicarboxyethyl)-AMP (R01135, EC 6.3.4.4). Catalysed by adenylosuccinate synthase: bpln_1g21420.
2) N6-(1,2-Dicarboxyethyl)-AMP => AMP. N6-(1,2-Dicarboxyethyl)-AMP <=> Fumarate + AMP (R01083, EC 4.3.2.2). Catalysed by adenylosuccinate lyase: bpln_1g05290.
3) AMP <=> ADP. ATP + AMP <=> 2 ADP (R00127, EC 2.7.4.3). Catalysed by adenylate kinase: bpln_1g29570.
4) ADP <=> ATP. ATP + NDP <=> ADP + Nucleoside triphosphate (R00331, EC 2.7.4.6). Catalysed by nucleoside-diphosphate kinase: bpln_1g21560.

Guanine ribonucleotide degradation, GMP => Urate (module M00959, complete in this genome)
1) GMP => Guanosine. GMP + H2O <=> Guanosine + Orthophosphate (R01227, EC 3.1.3.5). Catalysed by 5'/3'-nucleotidase: bpln_1g21640.
2) Guanosine <=> Guanine. Guanosine + Orthophosphate <=> Guanine + alpha-D-Ribose 1-phosphate (R02147, EC 2.4.2.1). Catalysed by purine-nucleoside/S-methyl-5'-thioadenosine phosphorylase / adenosine deaminase: bpln_1g21330.
3) Guanine => Xanthine. Guanine + H2O <=> Xanthine + Ammonia (R01676, EC 3.5.4.3). Catalysed by guanine deaminase: bpln_1g08390.
4) Xanthine => Urate. Reaction R02103 (bpln_2g25500, bpln_2g25490, bpln_1g06830, bpln_1g06840, bpln_2g25480), as in step 7 of module M00958.

Further reactions
- AMP => Adenine. AMP + H2O <=> Adenine + D-Ribose 5-phosphate (R00182, EC 3.2.2.4). Catalysed by AMP nucleosidase: bpln_2g21830.
- Adenine <=> AMP. AMP + Diphosphate <=> Adenine + 5-Phospho-alpha-D-ribose 1-diphosphate (R00190, EC 2.4.2.7). Catalysed by adenine phosphoribosyltransferase: bpln_1g31840.
- Adenine => Hypoxanthine. Adenine + H2O <=> Hypoxanthine + Ammonia (R01244, EC 3.5.4.2). Catalysed by adenine deaminase: bpln_1g08410.
- Hypoxanthine => IMP. IMP + Diphosphate <=> Hypoxanthine + 5-Phospho-alpha-D-ribose 1-diphosphate (R01132, EC 2.4.2.8). Catalysed by hypoxanthine phosphoribosyltransferase: bpln_1g04630.
- dGTP => Deoxyguanosine. dGTP + H2O <=> Deoxyguanosine + Triphosphate (R01856, EC 3.1.5.1). Catalysed by dGTPase: bpln_1g02940.
- dGMP => Deoxyguanosine. dGMP + H2O <=> Deoxyguanosine + Orthophosphate (R01968, EC 3.1.3.5). Catalysed by 5'/3'-nucleotidase: bpln_1g21640.
- Guanine => GMP. GMP + Diphosphate <=> Guanine + 5-Phospho-alpha-D-ribose 1-diphosphate (R01229, EC 2.4.2.8). Catalysed by hypoxanthine phosphoribosyltransferase: bpln_1g04630.
- dGMP <=> dGDP. ATP + dGMP <=> ADP + dGDP (R02090, EC 2.7.4.8). Catalysed by guanylate kinase: bpln_1g08250.
- Cytosine => Uracil. Cytosine + H2O <=> Uracil + Ammonia (R00974, EC 3.5.4.1). Catalysed by cytosine/creatinine deaminase: bpln_2g12890.
- Uracil => UMP. UMP + Diphosphate <=> Uracil + 5-Phospho-alpha-D-ribose 1-diphosphate (R00966, EC 2.4.2.9). Catalysed by uracil phosphoribosyltransferase: bpln_1g27440; pyrimidine operon attenuation protein / uracil phosphoribosyltransferase: bpln_1g07090.
- UMP => Uridine. UMP + H2O <=> Uridine + Orthophosphate (R00963, EC 3.1.3.5). Catalysed by 5'/3'-nucleotidase: bpln_1g21640.
- CMP => Cytidine. CMP + H2O <=> Cytidine + Orthophosphate (R00511, EC 3.1.3.5). Catalysed by 5'/3'-nucleotidase: bpln_1g21640.
- CMP <=> CDP. ATP + CMP <=> ADP + CDP (R00512, EC 2.7.4.25). Catalysed by CMP/dCMP kinase: bpln_1g08720.
- Cytidine => Uridine. Cytidine + H2O <=> Uridine + Ammonia (R01878, EC 3.5.4.5). Catalysed by cytidine deaminase: bpln_2g23250.
- dUMP => dUDP. ATP + dUMP <=> ADP + dUDP (R02098, EC 2.7.4.9). Catalysed by dTMP kinase: bpln_1g22280.
- dUMP => Deoxyuridine. dUMP + H2O <=> Deoxyuridine + Orthophosphate (R02102, EC 3.1.3.5). Catalysed by 5'/3'-nucleotidase: bpln_1g21640.
- dCMP => Deoxycytidine. dCMP + H2O <=> Deoxycytidine + Orthophosphate (R01664, EC 3.1.3.5). Catalysed by 5'/3'-nucleotidase: bpln_1g21640.
- dCMP <=> dCDP. ATP + dCMP <=> ADP + dCDP (R01665, EC 2.7.4.25). Catalysed by CMP/dCMP kinase: bpln_1g08720.
- Deoxycytidine => Deoxyuridine. Deoxycytidine + H2O <=> Deoxyuridine + Ammonia (R02485, EC 3.5.4.5). Catalysed by cytidine deaminase: bpln_2g23250.
- dCTP => dUTP. dCTP + H2O <=> dUTP + Ammonia (R02325, EC 3.5.4.13). Catalysed by dCTP deaminase: bpln_1g28530, bpln_2g10570, bpln_2g10580.
- dTMP => Thymidine. dTMP + H2O <=> Thymidine + Orthophosphate (R01569, EC 3.1.3.5). Catalysed by 5'/3'-nucleotidase: bpln_1g21640.
- dTTP => dTMP. dTTP + H2O <=> dTMP + Diphosphate (R11323, EC 3.6.1.-). Catalysed by nucleoside triphosphate pyrophosphatase: bpln_1g27510.
- Adenosine <=> AMP. ATP + Adenosine <=> ADP + AMP (R00185, EC 2.7.1.20). Catalysed by adenosine kinase: bpln_1g04730.
- Adenosine <=> Adenine. Adenosine + Orthophosphate <=> Adenine + alpha-D-Ribose 1-phosphate (R01561, EC 2.4.2.1). Catalysed by purine-nucleoside/S-methyl-5'-thioadenosine phosphorylase / adenosine deaminase: bpln_1g21330.
- Xanthine => Xanthosine 5'-phosphate. Xanthosine 5'-phosphate + Diphosphate <=> Xanthine + 5-Phospho-alpha-D-ribose 1-diphosphate (R02142, EC 2.4.2.8). Catalysed by hypoxanthine phosphoribosyltransferase: bpln_1g04630.
- Xanthosine 5'-phosphate => Xanthosine. Xanthosine 5'-phosphate + H2O <=> Xanthosine + Orthophosphate (R02719, EC 3.1.3.5). Catalysed by 5'/3'-nucleotidase: bpln_1g21640.
- ATP => dATP. ATP + Formate <=> dATP + CO2 + H2O (R11634, EC 1.1.98.6). Catalysed by ribonucleoside-triphosphate reductase (formate): bpln_2g23940.
- GTP => dGTP. GTP + Formate <=> dGTP + CO2 + H2O (R11633, EC 1.1.98.6). Catalysed by ribonucleoside-triphosphate reductase (formate): bpln_2g23940.
- UTP => UMP. UTP + H2O <=> UMP + Diphosphate (R00662, EC 3.6.1.-). Catalysed by nucleoside triphosphate pyrophosphatase: bpln_1g27510.
- UTP => dUTP. UTP + Formate <=> dUTP + CO2 + H2O (R11635, EC 1.1.98.6). Catalysed by ribonucleoside-triphosphate reductase (formate): bpln_2g23940.
- CTP => CMP. CTP + H2O <=> CMP + Diphosphate (R00515, EC 3.6.1.-). Catalysed by nucleoside triphosphate pyrophosphatase: bpln_1g27510.
- CTP => dCTP. CTP + Formate <=> dCTP + CO2 + H2O (R11636, EC 1.1.98.6). Catalysed by ribonucleoside-triphosphate reductase (formate): bpln_2g23940.
- XTP => Xanthosine 5'-phosphate. XTP + H2O <=> Xanthosine 5'-phosphate + Diphosphate (R02720, EC 3.6.1.66). Catalysed by XTP/dITP diphosphohydrolase: bpln_1g08220.
- dIDP <=> dITP. ATP + dIDP <=> ADP + dITP (R03530, EC 2.7.4.6). Catalysed by nucleoside-diphosphate kinase: bpln_1g21560.
- dITP => 2'-Deoxyinosine 5'-phosphate. dITP + H2O <=> 2'-Deoxyinosine 5'-phosphate + Diphosphate (R03531, EC 3.6.1.66). Catalysed by XTP/dITP diphosphohydrolase: bpln_1g08220.
- 2'-Deoxyinosine 5'-phosphate => Deoxyinosine. 2'-Deoxyinosine 5'-phosphate + H2O <=> Deoxyinosine + Orthophosphate (R12958, EC 3.1.3.5). Catalysed by 5'/3'-nucleotidase: bpln_1g21640.
- IDP <=> ITP. ATP + IDP <=> ADP + ITP (R00722, EC 2.7.4.6). Catalysed by nucleoside-diphosphate kinase: bpln_1g21560.
- dAMP <=> dADP. ATP + dAMP <=> ADP + dADP (R01547, EC 2.7.4.3). Catalysed by adenylate kinase: bpln_1g29570.
- dAMP => Deoxyadenosine. dAMP + H2O <=> Deoxyadenosine + Orthophosphate (R02088, EC 3.1.3.5). Catalysed by 5'/3'-nucleotidase: bpln_1g21640.

Modules complete in this genome
- Adenine ribonucleotide biosynthesis, IMP => ADP,ATP (M00049)
- Guanine ribonucleotide biosynthesis, IMP => GDP,GTP (M00050)
- Pyrimidine ribonucleotide biosynthesis, UMP => UDP/UTP,CDP/CTP (M00052)
- Deoxyribonucleotide biosynthesis, ADP/GDP/CDP/UDP => dATP/dGTP/dCTP/dUTP (M00053)
- Pyrimidine deoxyribonucleotide biosynthesis, UDP => dTTP (M00938)
- Guanine ribonucleotide degradation, GMP => Urate (M00959)
- Adenine ribonucleotide degradation, AMP => Urate (M00958)
